Glycolysis / Gluconeogenesis in an organism or community that the file does not name
Subsystem of S91_minglc_871_04-11-2021 (andreas-wagner-uzh/community-assembly-2022), a genome-scale metabolic model of an organism or community that the file does not name. It holds 5 reactions.
The model file names no subsystems; reactions are grouped by the subsystem or pathway that their identifiers have in BiGG, VMH, KEGG or MetaCyc, so a group may be only a fragment of its pathway.

- Pyrroloquinoline-quinone + etoh <-> Acetaldehyde + PQQH2 in the cytosol. alcohol dehydrogenase, forward rxn (ethanol -> acetaldehyde), no gene assigned.
- H2O + NADP + Glyceraldehyde3-phosphate -> NADPH + H+ + 3pg in the cytosol. D-glyceraldehyde 3-phosphate:NADP+ oxidoreductase, no gene assigned.
- Oxaloacetate + ITP -> CO2 + Phosphoenolpyruvate + IDP in the cytosol. ITP:oxaloacetate carboxy-lyase (transphosphorylating), no gene assigned.
- Pyruvate + TPP -> CO2 + 2-Hydroxyethyl-ThPP in the cytosol. pyruvate:thiamin diphosphate acetaldehydetransferase, no gene assigned.
- 2-Hydroxyethyl-ThPP -> TPP + Acetaldehyde in the cytosol. rxn00544, no gene assigned.